A KEGG organism pathway
Organism: Methanosarcina barkeri 227 (Prokaryotes > Archaea > Methanobacteriota > Methanosarcina)
Derived from the reference map by orthology, which does not show that the pathway is active here.

Interactions and regulation (reference wiring, genes placed by orthology)
  MSBR2_2917 [iscS]/MSBR2_0804 [iscS]/MSBR2_1155 [iscS] activates MSBR2_2915 [tusA].
  MSBR2_3023 [moaD] binds MSBR2_2043 [moeB].
  MSBR2_3023 [moaD] activates MSBR2_0179 [MOCS2B].
  MSBR2_2917 [iscS]/MSBR2_0804 [iscS]/MSBR2_1155 [iscS] activates MSBR2_2043 [moeB].
  MSBR2_2917 [iscS]/MSBR2_0804 [iscS]/MSBR2_1155 [iscS] activates MSBR2_0311 [thiI].

Genes
  MSBR2_2917: Homocysteine desulfhydrase [K04487; EC 2.8.1.7]
  MSBR2_0804: Cysteine desulfurase [K04487; EC 2.8.1.7]
  MSBR2_1155: Cysteine desulfurase [K04487; EC 2.8.1.7]
  MSBR2_2915: hypothetical protein [K04085; EC 2.8.1.-]
  MSBR2_0179: Molybdopterin-guanine dinucleotide biosynthesis protein MobB [K03635; EC 2.8.1.12]
  MSBR2_3386: Molybdenum cofactor biosynthesis protein MoaA [K03639; EC 4.1.99.22]
  MSBR2_3023: Molybdopterin converting factor small subunit [K03636]
  MSBR2_2043: Dinucleotide-utilizing enzymes involved in molybdopterin and thiamine biosynthesis family 2 [K21029; EC 2.7.7.80]
  MSBR2_1824: Molybdenum cofactor biosynthesis enzyme [K03637; EC 4.6.1.17]
  MSBR2_2187: Molybdenum cofactor biosynthesis protein MoaB [K03638; EC 2.7.7.75]
  MSBR2_0311: tRNA S(4)U 4-thiouridine synthase (former ThiI) [K03151; EC 2.8.1.4]
  MSBR2_0115: Ubiquitin-like small archaeal modifier protein SAMP2 [K03154]

This pathway is Sulfur relay system - Methanosarcina barkeri 227.
KEGG pathway mbar04122
Class: Genetic Information Processing > Folding, sorting and degradation
